Cardiolipin Biosynthesis CL(11:0/12:0/a-21:0/i-21:0) (PW184986)

Organism: Homo sapiens
Category: Metabolic

Description:
Cardiolipin (CL) is an important component of the inner mitochondrial membrane where it constitutes about 20% of the total lipid composition. It is essential for the optimal function of numerous enzymes that are involved in mitochondrial energy metabolism (Wikipedia). Cardiolipin biosynthesis occurs mainly in the mitochondria, but there also exists an alternative synthesis route for CDP-diacylglycerol that takes place in the endoplasmic reticulum. This second route may supplement this pathway. All membrane-localized enzymes are coloured dark green in the image. First, dihydroxyacetone phosphate (or glycerone phosphate) from glycolysis is used by the cytosolic enzyme glycerol-3-phosphate dehydrogenase [NAD(+)] to synthesize sn-glycerol 3-phosphate. Second, the mitochondrial outer membrane enzyme glycerol-3-phosphate acyltransferase esterifies an acyl-group to the sn-1 position of sn-glycerol 3-phosphate to form 1-acyl-sn-glycerol 3-phosphate (lysophosphatidic acid or LPA). Third, the enzyme 1-acyl-sn-glycerol-3-phosphate acyltransferase converts LPA into phosphatidic acid (PA or 1,2-diacyl-sn-glycerol 3-phosphate) by esterifying an acyl-group to the sn-2 position of the glycerol backbone. PA is then transferred to the inner mitochondrial membrane to continue cardiolipin synthesis. Fourth, magnesium-dependent phosphatidate cytidylyltransferase catalyzes the conversion of PA into CDP-diacylglycerol. Fifth, CDP-diacylglycerol--glycerol-3-phosphate 3-phosphatidyltransferase synthesizes phosphatidylglycerophosphate (PGP). Sixth, phosphatidylglycerophosphatase and protein-tyrosine phosphatase dephosphorylates PGP to form phosphatidylglycerol (PG). Last, cardiolipin synthase catalyzes the synthesis of cardiolipin by transferring a phosphatidyl group from a second CDP-diacylglycerol to PG. It requires a divalent metal cation cofactor.

Reactions among these elements:
1. Dihydroxyacetone phosphate + NADH => Glycerol 3-phosphate + NAD; catalyst: Glycerol-3-phosphate dehydrogenase [NAD(+)], cytoplasmic (GPD1)

Proteins:
Glycerol-3-phosphate dehydrogenase [NAD(+)], cytoplasmic (GPD1, P21695); 1-Acyl-sn-glycerol-3-phosphate acyltransferase epsilon (AGPAT5, Q9NUQ2); Phosphatidate cytidylyltransferase 2 (CDS2, O95674); CDP-diacylglycerol--glycerol-3-phosphate 3-phosphatidyltransferase, mitochondrial (PGS1, Q32NB8); Phosphatidylglycerophosphatase and protein-tyrosine phosphatase 1 (PTPMT1, Q8WUK0); Cardiolipin synthase (CRLS1, Q9UJA2); Glycerol-3-phosphate acyltransferase

Genes in the diagram:
GPAM

Metabolites:
CDP-DG(a-21:0/i-21:0); Coenzyme A; Cytidine monophosphate; Cytidine triphosphate; Dihydroxyacetone phosphate; Glycerol 3-phosphate; Hydrogen Ion; Lauroyl-CoA; NAD; NADH; PG(16:0/16:0); Phosphate; Pyrophosphate; Undecanoyl-CoA; Water

References:
PMID 16678169, PMID 21173190, PMID 22409430, PMID 18238778, PMID 16460752